A KEGG organism pathway
Organism: Corynebacterium diphtheriae CDCE 8392 (Prokaryotes > Bacteria > Actinomycetota > Corynebacterium)
Derived from the reference map by orthology, which does not show that the pathway is active here.

Reactions
  L-Aspartate => 4-Phospho-L-aspartate. ATP + L-Aspartate <=> ADP + 4-Phospho-L-aspartate (R00480, EC 2.7.2.4). Catalysed by aspartate kinase: lysC (CDCE8392_0232).
  Pyruvate + L-Aspartate 4-semialdehyde => (2S,4S)-4-Hydroxy-2,3,4,5-tetrahydrodipicolinate. L-Aspartate 4-semialdehyde + Pyruvate <=> (2S,4S)-4-Hydroxy-2,3,4,5-tetrahydrodipicolinate + H2O (R10147, EC 4.3.3.7). Catalysed by 4-hydroxy-tetrahydrodipicolinate synthase: CDCE8392_0459, dapA1 (CDCE8392_1383).
  (2S,4S)-4-Hydroxy-2,3,4,5-tetrahydrodipicolinate => 2,3,4,5-Tetrahydrodipicolinate. 2,3,4,5-Tetrahydrodipicolinate + NAD+ + H2O <=> (2S,4S)-4-Hydroxy-2,3,4,5-tetrahydrodipicolinate + NADH + H+ (R04198, EC 1.17.1.8). Catalysed by 4-hydroxy-tetrahydrodipicolinate reductase: dapB (CDCE8392_1385).
  (2S,4S)-4-Hydroxy-2,3,4,5-tetrahydrodipicolinate => 2,3,4,5-Tetrahydrodipicolinate. 2,3,4,5-Tetrahydrodipicolinate + NADP+ + H2O <=> (2S,4S)-4-Hydroxy-2,3,4,5-tetrahydrodipicolinate + NADPH + H+ (R04199, EC 1.17.1.8). Catalysed by 4-hydroxy-tetrahydrodipicolinate reductase: dapB.

Other genes on the map
  asd (CDCE8392_0233): aspartate-semialdehyde dehydrogenase [K00133; EC 1.2.1.11]

This pathway is Monobactam biosynthesis - Corynebacterium diphtheriae CDCE 8392.
KEGG pathway cdd00261
Class: Metabolism > Biosynthesis of other secondary metabolites
